Path2Models BMID000000140371: Diterpenoid biosynthesis
Organism: Nostoc punctiforme (strain ATCC 29133 / PCC 73102)
1 reaction and 1 gene.
The model assigns no subsystems; reactions are grouped by the KEGG pathway of their KEGG reaction, so a group may be only a fragment of its pathway. Arrows are two-way because the pipeline did not curate directions.

reaction | equation | compartment | EC | gene rule | PMID
MNXR7580_i: Taxa-4(20),11-dien-5alpha-ol,NADPH:oxygen oxidoreductase (13alpha-hyroxylating) | H2O + taxa-4(20),11-dien-5alpha,13alpha-diol + NADP(+) ⇌ H(+) + taxa-4(20),11-dien-5alpha-ol + dioxygen + NADPH | intracellular | 1.14.13.77 | MetaCyc_GJNP_4500_MONOMER | -